One subsystem of Lactobacillus reuteri strain 105k (Tjmoutinho/Lactobacillus), a genome-scale metabolic model of Limosilactobacillus reuteri: 6 reactions and 1 gene.
The model file names no subsystems; reactions are grouped by the subsystem or pathway that their identifiers have in BiGG, VMH, KEGG or MetaCyc, so a group may be only a fragment of its pathway.

1. hydroxycinnamoyl-CoA:anthocyanidin 3,5-diglucoside 5-O-glucoside-6'''-O-hydroxycinnamoyltransferase, EC 2.3.1.153
   4-Coumaroyl-CoA + Pelargonin ⇌ CoA + Pelargonidin 3-O-beta-D-glucoside 5-O-(6-coumaroyl-beta-D-glucoside)  (cytosol)
   Genes: 1598_._338_._peg_._1731

2. hydroxycinnamoyl-CoA:anthocyanidin 3,5-diglucoside 5-O-glucoside-6'''-O-hydroxycinnamoyltransferase, EC 2.3.1.153
   Caffeoyl-CoA + Cyanin ⇌ CoA + Cyanidin 3-glucoside 5-caffeoylglucoside  (cytosol)
   Genes: 1598_._338_._peg_._1731

3. hydroxycinnamoyl-CoA:anthocyanidin 3,5-diglucoside 5-O-glucoside-6'''-O-hydroxycinnamoyltransferase, EC 2.3.1.153
   Caffeoyl-CoA + Delphin ⇌ CoA + Delphinidin 3-glucoside 5-caffoyl-glucoside  (cytosol)
   Genes: 1598_._338_._peg_._1731

4. hydroxycinnamoyl-CoA:anthocyanidin 3,5-diglucoside 5-O-glucoside-6'''-O-hydroxycinnamoyltransferase, EC 2.3.1.153
   4-Coumaroyl-CoA + Delphin ⇌ CoA + Delphinidin 3-O-beta-D-glucoside 5-O-(6-coumaroyl-beta-D-glucoside)  (cytosol)
   Genes: 1598_._338_._peg_._1731

5. hydroxycinnamoyl-CoA:anthocyanidin 3,5-diglucoside 5-O-glucoside-6'''-O-hydroxycinnamoyltransferase, EC 2.3.1.153
   Caffeoyl-CoA + Pelargonin ⇌ CoA + Pelargonidin 3-glucoside 5-caffeoylglucoside  (cytosol)
   Genes: 1598_._338_._peg_._1731

6. hydroxycinnamoyl-CoA:anthocyanidin 3,5-diglucoside 5-O-glucoside-6'''-O-hydroxycinnamoyltransferase, EC 2.3.1.153
   4-Coumaroyl-CoA + Cyanin ⇌ CoA + Cyanidin 3-O-beta-D-glucoside 5-O-(6-coumaroyl-beta-D-glucoside)  (cytosol)
   Genes: 1598_._338_._peg_._1731

Subsystem: Anthocyanin biosynthesis